AGORA2 Enterococcus faecium E1321: Cell wall biosynthesis
Organism: Enterococcus faecium E1321
57 reactions and 26 genes.

1. CDP-glycerol polyglycerophosphate glycerophosphotransferase (CDPGLYCGPT)
   N-Acetyl-beta-D-mannosaminyl-1,4-N-acetyl-D- glucosaminyldiphosphoundecaprenol + 45 CDPglycerol <-> 45 CMP + 45 H+ + Prenol-45n teichoic acid  (cytosol)
   MetaNetX MNXR28650

2. D-alanine-polyphosphoribitol ligase (ALAPGPL)
   45 D-alanine + 45 ATP + Prenol-45n teichoic acid -> 45 AMP + 45 H2O + 45 Diphosphate + Prenol-45n teichoic acid-alanine substituted  (cytosol)
   Genes: OM1_RS16915 and OM1_RS16910 and (OM1_RS16905 or OM1_RS16900) and OM1_RS16920
   MetaNetX MNXR28649

3. Teichoic acid D-alanine substituted export (TECAAE)
   Peptidoglycan polymer (n-1 subunits) + Prenol-45n teichoic acid-alanine substituted <-> glycerol teichoic acid (n=45), linked, D-ala substituted + Undecaprenyl phosphate  (cytosol)
   Genes: (OM1_RS14985 or OM1_RS17645) and OM1_RS17640
   MetaNetX MNXR28654

4. UDP-N-acetylglucosamine:undecaprenylphosphate N-acetylglucosamine -1-phosphate transferase (ACGAMT), EC 2.7.8.33
   UDP-N-acetyl-alpha-D-glucosamine(2-) + Undecaprenyl phosphate -> UMP + Undecaprenyl diphospho N-acetyl-glucosamine  (cytosol)
   Genes: OM1_RS17590
   MetaNetX MNXR81467

5. Minor teichoic acid synthesis (n=30) (TECA4S)
   H2O + 30 UDP-N-acetyl-D-galactosamine(2-) + 30 UDPglucose <-> minor teichoic acid (acetylgalactosamine glucose phosphate, n=30) + 30 UDP + 30 UMP  (cytosol)
   MetaNetX MNXR84311

6. phospho-N-acetylmuramoyl-pentapeptide-transferase (gamma-glutamate) (PAPPT2), EC 2.7.8.13
   UDP-N-acetylmuramoyl-L-alanyl-gamma-D-glutamyl-L-lysyl-D-alanyl-D-alanine + Undecaprenyl phosphate -> Undecaprenyl-diphospho-N-acetylmuramoyl-L-alanyl-gamma-D-glutamyl-L-lysyl-D-alanyl-D-alanine + UMP  (cytosol)
   Genes: OM1_RS17130
   MetaNetX MNXR55822

7. UDP-N-acetylglucosamine-N-acetylmuramyl-(pentapeptide)pyrophosphoryl-undecaprenol N-acetylglucosamine transferase (UAGPT2), EC 2.4.1.227
   Undecaprenyl-diphospho-N-acetylmuramoyl-L-alanyl-gamma-D-glutamyl-L-lysyl-D-alanyl-D-alanine + UDP-N-acetyl-alpha-D-glucosamine(2-) -> H+ + Undecaprenyl-diphospho-N-acetylmuramoyl-(N-acetylglucosamine)-L-alanyl-gamma-D-glutamyl-L-lysyl-D-alanyl-D-alanine + UDP  (cytosol)
   Genes: OM1_RS17140
   MetaNetX MNXR55984

8. glutamine synthetase (uaaGgla) (GLNSP2), EC 6.3.1.2
   ATP + Ammonium + Undecaprenyl-diphospho-N-acetylmuramoyl-(N-acetylglucosamine)-L-alanyl-gamma-D-glutamyl-L-lysyl-D-alanyl-D-alanine -> ADP + H+ + phosphate + Undecaprenyl-diphospho-N-acetylmuramoyl-(N-acetylglucosamine)-L-alanyl-D-isoglutaminyl-L-lysyl-D-alanyl-D-alanine  (cytosol)
   Genes: OM1_RS16735
   MetaNetX MNXR83020

9. phospho-N-acetylmuramoyl-pentapeptide-transferase (meso-2,6-diaminopimelate) (PAPPT3), EC 2.7.8.13
   Undecaprenyl phosphate + UDP-N-acetylmuramoyl-L-alanyl-D-glutamyl-meso-2,6-diaminopimeloyl-D-alanyl-D-alanine -> Undecaprenyl-diphospho-N-acetylmuramoyl-L-alanyl-D-glutamyl-meso-2,6-diaminopimeloyl-D-alanyl-D-alanine + UMP  (cytosol)
   Genes: OM1_RS17130
   MetaNetX MNXR4101

10. UDP-N-acetylglucosamine-N-acetylmuramyl-(pentapeptide)pyrophosphoryl-undecaprenol N-acetylglucosamine transferase (UAGPT3), EC 2.4.1.227
   UDP-N-acetyl-alpha-D-glucosamine(2-) + Undecaprenyl-diphospho-N-acetylmuramoyl-L-alanyl-D-glutamyl-meso-2,6-diaminopimeloyl-D-alanyl-D-alanine -> H+ + Undecaprenyl-diphospho-N-acetylmuramoyl-(N-acetylglucosamine)-L-ala-D-glu-meso-2,6-diaminopimeloyl-D-ala-D-ala + UDP  (cytosol)
   Genes: OM1_RS17140
   MetaNetX MNXR55985

11. glutamine synthetase (uaagmda) (GLNSP3), EC 6.3.1.2
   ATP + Ammonium + Undecaprenyl-diphospho-N-acetylmuramoyl-(N-acetylglucosamine)-L-ala-D-glu-meso-2,6-diaminopimeloyl-D-ala-D-ala -> ADP + H+ + phosphate + Undecaprenyl-diphospho-N-acetylmuramoyl-(N-acetylglucosamine)-L-alanyl-D-glutaminyl-meso-2,6-diaminopimeloyl-D-alanyl-D-alanine  (cytosol)
   Genes: OM1_RS16735
   MetaNetX MNXR83021

12. Peptidoglycan subunit synthesis (PEPGLY)
   Peptidoglycan polymer (n-1 subunits) + H+ + Undecaprenyl-diphospho-N-acetylmuramoyl-(N-acetylglucosamine)-L-ala-D-glu-meso-2,6-diaminopimeloyl-D-ala-D-ala -> Peptidoglycan polymer (n subunits) + CO2 + Undecaprenyl diphosphate  (cytosol)
   Genes: OM1_RS18680 or OM1_RS10960 or OM1_RS07580
   MetaNetX MNXR67415

13. undecaprenyl-diphosphatase (UDCPDP), EC 3.6.1.27
   H2O + Undecaprenyl diphosphate -> H+ + phosphate + Undecaprenyl phosphate  (cytosol)
   Genes: OM1_RS07225
   MetaNetX MNXR55989

14. Teichoic acid glucose substituted export (TECAGE)
   Peptidoglycan polymer (n-1 subunits) + Prenol-45n teichoic acid-glucose substituted <-> glycerol teichoic acid (n=45), linked, glucose substituted + Undecaprenyl phosphate  (cytosol)
   Genes: (OM1_RS14985 or OM1_RS17645) and OM1_RS17640
   MetaNetX MNXR28653

15. Teichoic acid unsubstituted export (TECAUE)
   Peptidoglycan polymer (n-1 subunits) + Prenol-45n teichoic acid <-> glycerol teichoic acid (n=45), linked, unsubstituted + Undecaprenyl phosphate  (cytosol)
   Genes: (OM1_RS14985 or OM1_RS17645) and OM1_RS17640
   MetaNetX MNXR28652

16. Polyglycerol-phosphate alpha-glucosyltransferase (PGPGT)
   Prenol-45n teichoic acid + 45 UDPglucose <-> 45 H+ + Prenol-45n teichoic acid-glucose substituted + 45 UDP  (cytosol)
   MetaNetX MNXR80491

17. glucosamine-1-phosphate N-acetyltransferase (G1PACT), EC 2.3.1.157
   Acetyl-CoA + D-Glucosamine 1-phosphate -> N-Acetyl-D-glucosamine 1-phosphate + CoA + H+  (cytosol)
   Genes: 1138930.3.1998_5_4.peg
   MetaNetX MNXR2417

18. glutamine synthetase (uaaAgld) (GLNSP1), EC 6.3.1.2
   ATP + Ammonium + Undecaprenyl-diphospho-N-acetylmuramoyl-(N-acetylglucosamine)-L-alanyl-D-glutamyl-L-lysyl-D-alanyl-D-alanine -> ADP + H+ + phosphate + Undecaprenyl-diphospho-N-acetylmuramoyl-(N-acetylglucosamine)-L-alanyl-D-glutaminyl-L-lysyl-D-alanyl-D-alanine  (cytosol)
   Genes: OM1_RS16735
   MetaNetX MNXR83019

19. Hexadecanoyl(palmitoyl)-glycerol-3-phosphate O-acyltransferase (HDG3PACT)
   Glycerol 3-phosphate + fa6coa,Iso-C16:0 CoA Isohexadecanoyl-CoA <-> 1-hexadecanoyl-sn-glycerol 3-phosphate + CoA  (cytosol)
   Genes: OM1_RS06695 and OM1_RS13505
   MetaNetX MNXR80496

20. isoheptadecanoyl-UDP-glucosyltransferase (monoglucosyl) (IHDUDPMG)
   1,2-Diisoheptadecanoyl-sn-glycerol + UDPglucose <-> H+ + Monoglucosyl-1,2 diisoheptadecanoylglycerol + UDP  (cytosol)
   MetaNetX MNXR80528

21. isoheptadecanoyl-UDP-glucosyltransferase (diglucosyl) (IHDUDPG)
   Monoglucosyl-1,2 diisoheptadecanoylglycerol + UDPglucose <-> Diglucosyl-1,2 diisoheptadecanoylglycerol + H+ + UDP  (cytosol)
   MetaNetX MNXR80519

22. isoheptadecanoyl-lipoteichoic acid synthesis (n=24), linked, unsubstituted (TECA1SI17), EC 2.7.8.12
   24 CDPglycerol + Diglucosyl-1,2 diisoheptadecanoylglycerol <-> 24 CMP + 24 H+ + Isoheptadecanoyllipoteichoic acid (n=24), linked, unsubstituted  (cytosol)
   MetaNetX MNXR28749

23. Isoheptadecanoyl-lipoteichoic acid synthesis n=24 linked glucose substituted (TECA2SI17)
   Isoheptadecanoyllipoteichoic acid (n=24), linked, unsubstituted + 24 UDPglucose <-> 24 H+ + Isoheptadecanoyllipoteichoic acid (n=24), linked, glucose substituted + 24 UDP  (cytosol)
   MetaNetX MNXR80537

24. Isoheptadecanoyl-lipoteichoic acid synthesis n=24 unlinked D-alanine substituted (TECA3SI17)
   24 D-alanine + 24 ATP + Isoheptadecanoyllipoteichoic acid (n=24), linked, unsubstituted -> 24 AMP + 24 H2O + Isoheptadecanoyllipoteichoic acid (n=24), linked, D-alanine substituted + 24 Diphosphate  (cytosol)
   Genes: OM1_RS16920
   MetaNetX MNXR28776

25. isoheptadecanoyl-lipoteichoic acid synthesis (n=24), linked, N-acetylglucosamine substituted (TECA5SI17), EC 2.7.8.-
   Isoheptadecanoyllipoteichoic acid (n=24), linked, unsubstituted + 24 UDP-N-acetyl-alpha-D-glucosamine(2-) <-> 24 H+ + Isoheptadecanoyllipoteichoic acid (n=24), linked, N-acetyl-D-glucosamine + 24 UDP  (cytosol)
   Genes: OM1_RS17590
   MetaNetX MNXR67457

26. phosphoglucosamine mutase (PGAMT), EC 5.4.2.10
   D-Glucosamine 1-phosphate <-> D-Glucosamine 6-phosphate  (cytosol)
   Genes: 1138930.3.1200_3.peg or 1138930.3.611_3.peg
   MetaNetX MNXR4183

27. Stearoyl-glycerol-3-phosphate O-acyltransferase (SGAT)
   Glycerol 3-phosphate + Stearoyl-CoA (n-C18:0CoA) -> 1-octadecanoyl-sn-glycerol 3-phosphate + CoA  (cytosol)
   Genes: OM1_RS06695 and OM1_RS13505
   MetaNetX MNXR92341

28. Stearoyl-UDP-glucosyltransferase monoglucosyl (SUDPMGT)
   1,2-Diacyl-sn-glycerol (dioctadecanoyl, n-C18:0) + UDPglucose -> H+ + Monoglucosyl-1,2 distearoylglycerol + UDP  (cytosol)
   MetaNetX MNXR94335

29. Stearoyl-UDP-glucosyltransferase diglucosyl (SUDPDGT)
   Monoglucosyl-1,2 distearoylglycerol + UDPglucose -> Diglucosyl-1,2 distearoylglycerol + H+ + UDP  (cytosol)
   MetaNetX MNXR80518

30. stearoyl-lipoteichoic acid synthesis (n=24), linked, unsubstituted (TECA1S180), EC 2.7.8.12
   24 CDPglycerol + Diglucosyl-1,2 distearoylglycerol <-> 24 CMP + 24 H+ + Stearoyllipoteichoic acid (n=24), linked, unsubstituted  (cytosol)
   MetaNetX MNXR28748

31. Stearoyl-lipoteichoic acsd synthesis n=24 linked glucose substituted (TECA2S180)
   Stearoyllipoteichoic acid (n=24), linked, unsubstituted + 24 UDPglucose <-> 24 H+ + Stearoyllipoteichoic acid (n=24), linked, glucose substituted + 24 UDP  (cytosol)
   MetaNetX MNXR80536

32. Stearoyl-lipoteichoic acid synthesis n=24 unlinked D-alanine substituted (TECA3S180)
   24 D-alanine + 24 ATP + Stearoyllipoteichoic acid (n=24), linked, unsubstituted -> 24 AMP + 24 H2O + 24 Diphosphate + Stearoyllipoteichoic acid (n=24), linked, D-alanine substituted  (cytosol)
   Genes: OM1_RS16920
   MetaNetX MNXR28775

33. stearoyl-lipoteichoic acid synthesis (n=24), linked, N-acetylglucosamine substituted (TECA5S180), EC 2.7.8.-
   Stearoyllipoteichoic acid (n=24), linked, unsubstituted + 24 UDP-N-acetyl-alpha-D-glucosamine(2-) <-> 24 H+ + Stearoyllipoteichoic acid (n=24), linked, N-acetyl-D-glucosamine + 24 UDP  (cytosol)
   Genes: OM1_RS17590
   MetaNetX MNXR67456

34. Tetradecanoyl-CoA(myristoyl)-glycerol-3-phosphate O-acyltransferase (TDG3PACT)
   Glycerol 3-phosphate + Tetradecanoyl-CoA (n-C14:0CoA) <-> 1-tetradecanoyl-sn-glycerol 3-phosphate + CoA  (cytosol)
   Genes: OM1_RS06695 and OM1_RS13505
   MetaNetX MNXR28660

35. DTDP-4-Dehydrorhamnose 3, 5-Epimerase (TDPDRE), EC 5.1.3.13
   dTDP-4-dehydro-6-deoxy-alpha-D-glucose(2-) -> dTDP-4-dehydro-6-deoxy-L-mannose(2-)  (cytosol)
   Genes: OM1_RS17615
   MetaNetX MNXR74752

36. anteisoheptadecanoyl-lipoteichoic acid synthesis (n=24), linked, unsubstituted (TECA1SAI17), EC 2.7.8.12
   24 CDPglycerol + Diglucosyl-1,2 dianteisoheptadecanoylglycerol <-> Anteisoheptadecanoyllipoteichoic acid (n=24), linked, unsubstituted + 24 CMP + 24 H+  (cytosol)
   MetaNetX MNXR28750

37. Anteisoheptadecanoyl-lipoteichoic acid synthesis n=24 linked glucose substituted (TECA2SAI17)
   Anteisoheptadecanoyllipoteichoic acid (n=24), linked, unsubstituted + 24 UDPglucose <-> Anteisoheptadecanoyllipoteichoic acid (n=24), linked, glucose substituted + 24 H+ + 24 UDP  (cytosol)
   MetaNetX MNXR80538

38. Anteisoheptadecanoyl-lipoteichoic acid synthesis n=24 unlinked D-alanine substituted (TECA3SAI17)
   Anteisoheptadecanoyllipoteichoic acid (n=24), linked, unsubstituted + 24 D-alanine + 24 ATP -> Anteisoheptadecanoyllipoteichoic acid (n=24), linked, D-alanine substituted + 24 AMP + 24 H2O + 24 Diphosphate  (cytosol)
   Genes: OM1_RS16920
   MetaNetX MNXR28777

39. anteisoheptadecanoyl-lipoteichoic acid synthesis (n=24), linked, N-acetylglucosamine substituted (TECA5SAI17), EC 2.7.8.-
   Anteisoheptadecanoyllipoteichoic acid (n=24), linked, unsubstituted + 24 UDP-N-acetyl-alpha-D-glucosamine(2-) <-> Anteisoheptadecanoyllipoteichoic acid (n=24), linked, N-acetyl-D-glucosamine + 24 H+ + 24 UDP  (cytosol)
   Genes: OM1_RS17590
   MetaNetX MNXR67458

40. Myristoyl-lipoteichoic acid synthesis n=24 unlinked D-alanine substituted (TECA3S140)
   24 D-alanine + 24 ATP + Myristoyllipoteichoic acid (n=24), linked, unsubstituted -> 24 AMP + 24 H2O + Myristoyllipoteichoic acid (n=24), linked, D-alanine substituted + 24 Diphosphate  (cytosol)
   Genes: OM1_RS16920
   MetaNetX MNXR94336

41. Palmitoyl-lipoteichoic acid synthesis n=24 unlinked D-alanine substituted (TECA3S160)
   24 D-alanine + 24 ATP + Palmitoyllipoteichoic acid (n=24), linked, unsubstituted -> 24 AMP + 24 H2O + Palmitoyllipoteichoic acid (n=24), linked, D-alanine substituted + 24 Diphosphate  (cytosol)
   Genes: OM1_RS16920
   MetaNetX MNXR28773

42. Anteisopentadecanoyl-lipoteichoic acid synthesis n=24 unlinked D-alanine substituted (TECA3SAI15)
   Anteisopentadecanoyllipoteichoic acid (n=24), linked, unsubstituted + 24 D-alanine + 24 ATP -> Anteisopentadecanoyllipoteichoic acid (n=24), linked, D-alanine substituted + 24 AMP + 24 H2O + 24 Diphosphate  (cytosol)
   Genes: OM1_RS16920
   MetaNetX MNXR80543

43. Isotetradecanoyl-lipoteichoic acid synthesis n=24 unlinked D-alanine substituted (TECA3SI14)
   24 D-alanine + 24 ATP + Isotetradecanoyllipoteichoic acid (n=24), linked, unsubstituted -> 24 AMP + 24 H2O + Isotetradecanoyllipoteichoic acid (n=24), linked, D-alanine substituted + 24 Diphosphate  (cytosol)
   Genes: OM1_RS16920
   MetaNetX MNXR28778

44. Isopentadecanoyl-lipoteichoic acid synthesis n=24 unlinked D-alanine substituted (TECA3SI15)
   24 D-alanine + 24 ATP + Isopentadecanoyllipoteichoic acid (n=24), linked, unsubstituted -> 24 AMP + 24 H2O + Isopentadecanoyllipoteichoic acid (n=24), linked, D-alanine substituted + 24 Diphosphate  (cytosol)
   Genes: OM1_RS16920
   MetaNetX MNXR28779

45. Isohexadecanoyl-lipoteichoic acid synthesis n=24 unlinked D-alanine substituted (TECA3SI16)
   24 D-alanine + 24 ATP + Isohexadecanoyllipoteichoic acid (n=24), linked, unsubstituted -> 24 AMP + 24 H2O + Isohexadecanoyllipoteichoic acid (n=24), linked, D-alanine substituted + 24 Diphosphate  (cytosol)
   Genes: OM1_RS16920
   MetaNetX MNXR28781

46. myristoyl-lipoteichoic acid synthesis (n=24), linked, N-acetylglucosamine substituted (TECA5S140), EC 2.7.8.-
   Myristoyllipoteichoic acid (n=24), linked, unsubstituted + 24 UDP-N-acetyl-alpha-D-glucosamine(2-) <-> 24 H+ + Myristoyllipoteichoic acid (n=24), linked, N-acetyl-D-glucosamine + 24 UDP  (cytosol)
   Genes: OM1_RS17590
   MetaNetX MNXR67455

47. palmitoyl-lipoteichoic acid synthesis (n=24), linked, N-acetylglucosamine substituted (TECA5S160), EC 2.7.8.-
   Palmitoyllipoteichoic acid (n=24), linked, unsubstituted + 24 UDP-N-acetyl-alpha-D-glucosamine(2-) <-> 24 H+ + Palmitoyllipoteichoic acid (n=24), linked, N-acetyl-D-glucosamine + 24 UDP  (cytosol)
   Genes: OM1_RS17590
   MetaNetX MNXR67454

48. anteisopentadecanoyl-lipoteichoic acid synthesis (n=24), linked, N-acetylglucosamine substituted (TECA5SAI15), EC 2.7.8.-
   Anteisopentadecanoyllipoteichoic acid (n=24), linked, unsubstituted + 24 UDP-N-acetyl-alpha-D-glucosamine(2-) <-> Anteisopentadecanoyllipoteichoic acid (n=24), linked, N-acetyl-D-glucosamine + 24 H+ + 24 UDP  (cytosol)
   Genes: OM1_RS17590
   MetaNetX MNXR67461

49. isotetradecanoyl-lipoteichoic acid synthesis (n=24), linked, N-acetylglucosamine substituted (TECA5SI14), EC 2.7.8.-
   Isotetradecanoyllipoteichoic acid (n=24), linked, unsubstituted + 24 UDP-N-acetyl-alpha-D-glucosamine(2-) <-> 24 H+ + Isotetradecanoyllipoteichoic acid (n=24), linked, N-acetyl-D-glucosamine + 24 UDP  (cytosol)
   Genes: OM1_RS17590
   MetaNetX MNXR67459

50. isopentadecanoyl-lipoteichoic acid synthesis (n=24), linked, N-acetylglucosamine substituted (TECA5SI15), EC 2.7.8.-
   Isopentadecanoyllipoteichoic acid (n=24), linked, unsubstituted + 24 UDP-N-acetyl-alpha-D-glucosamine(2-) <-> 24 H+ + Isopentadecanoyllipoteichoic acid (n=24), linked, N-acetyl-D-glucosamine + 24 UDP  (cytosol)
   Genes: OM1_RS17590
   MetaNetX MNXR67460

51. isohexadecanoyl-lipoteichoic acid synthesis (n=24), linked, N-acetylglucosamine substituted (TECA5SI16), EC 2.7.8.-
   Isohexadecanoyllipoteichoic acid (n=24), linked, unsubstituted + 24 UDP-N-acetyl-alpha-D-glucosamine(2-) <-> 24 H+ + Isohexadecanoyllipoteichoic acid (n=24), linked, N-acetyl-D-glucosamine + 24 UDP  (cytosol)
   Genes: OM1_RS17590
   MetaNetX MNXR67462

52. UDP-N-acetylenolpyruvoylglucosamine reductase (UAPGR), EC 1.1.1.158
   H+ + NADPH + UDP-N-acetyl-3-O-(1-carboxyvinyl)-D-glucosamine -> NADP+ + UDP-N-acetylmuramate  (cytosol)
   Genes: OM1_RS11750
   MetaNetX MNXR55988

53. UDP-N-acetylmuramoyl-L-alanine synthetase (UAMAS), EC 6.3.2.8
   L-alanine + ATP + UDP-N-acetylmuramate -> ADP + H+ + phosphate + UDP-N-acetylmuramoyl-L-alanine  (cytosol)
   Genes: OM1_RS08705
   MetaNetX MNXR55986

54. UDP-N-acetylmuramoyl-L-alanyl-D-glutamate synthetase (UAMAGS), EC 6.3.2.9
   ATP + D-Glutamate + UDP-N-acetylmuramoyl-L-alanine -> ADP + H+ + phosphate + UDP-N-acetylmuramoyl-L-alanyl-D-glutamate  (cytosol)
   Genes: OM1_RS17135
   MetaNetX MNXR5205

55. UDP-N-acetylmuramoyl-L-alanyl-D-glutamyl-meso-2,6-diaminopimelate synthetase (UAAGDS), EC 6.3.2.13
   meso-2,6-Diaminoheptanedioate + ATP + UDP-N-acetylmuramoyl-L-alanyl-D-glutamate -> ADP + H+ + phosphate + UDP-N-acetylmuramoyl-L-alanyl-D-gamma-glutamyl-meso-2,6-diaminopimelate  (cytosol)
   MetaNetX MNXR5186

56. UDP-N-acetylmuramoyl-L-alanyl-D-glutamyl-meso-2,6-diaminopimeloyl-D-alanyl-D-alanine synthetase (UGMDDS), EC 6.3.2.15
   D-Alanyl-D-alanine + ATP + UDP-N-acetylmuramoyl-L-alanyl-D-gamma-glutamyl-meso-2,6-diaminopimelate -> ADP + H+ + phosphate + UDP-N-acetylmuramoyl-L-alanyl-D-glutamyl-meso-2,6-diaminopimeloyl-D-alanyl-D-alanine  (cytosol)
   MetaNetX MNXR5251

57. Undecaprenyl diphosphate synthase (UDCPDPS), EC 2.5.1.31
   Farnesyl diphosphate + 8 Isopentenyl diphosphate -> 8 Diphosphate + Undecaprenyl diphosphate  (cytosol)
   Genes: OM1_RS09280
   MetaNetX MNXR55990